One subsystem of Path2Models BMID000000142447, a genome-scale metabolic model of Chlamydia trachomatis F/SW4: 26 reactions and 42 genes.
The model assigns no subsystems; reactions are grouped by the KEGG pathway of their KEGG reaction, so a group may be only a fragment of its pathway. Arrows are two-way because the pipeline did not curate directions.

1. 10-Formyltetrahydrofolate:L-methionyl-tRNA N-formyltransferase, EC 2.1.2.9
   (6S)-5,6,7,8-tetrahydrofolate + N-formylmethionyl-tRNA(fMet) ⇌ 10-formyltetrahydrofolate(2-) + Met-tRNA(Met)  (intracellular)
   Genes: FSW4_5401
   KEGG R03940

2. L-Methionine:tRNAMet ligase (AMP-forming), EC 6.1.1.10
   H(+) + diphosphate(3-) + AMP + Met-tRNA(Met) ⇌ ATP + L-methionine zwitterion + tRNA(Met)  (intracellular)
   Genes: FSW4_0321 or MetaCyc_GJU4_33_MONOMER
   KEGG R03659

3. L-Cysteine:tRNA(Cys) ligase (AMP-forming), EC 6.1.1.16
   H(+) + ATP + L-cysteine zwitterion + tRNA(Cys) ⇌ diphosphate(3-) + AMP + L-cysteinyl-tRNA(Cys)  (intracellular)
   Genes: FSW4_7941 or MetaCyc_GJU4_831_MONOMER
   KEGG R03650

4. L-glutamate:tRNA(Glu) ligase (AMP-forming), EC 6.1.1.17, 6.1.1.24
   ATP + L-glutamate + tRNA(Glu) ⇌ diphosphate(3-) + AMP + L-glutamyl-tRNA(Glu)  (intracellular)
   Genes: FSW4_4541 or MetaCyc_GJU4_472_MONOMER
   KEGG R05578

5. Glu-tRNA(Gln):L-glutamine amido-ligase(ADP-forming), EC 6.3.5.7
   H2O + ATP + L-glutamine zwitterion + L-glutamyl-tRNA(Glu) ⇌ 2 H(+) + ADP + L-glutamate + Gln-tRNA(Gln) + phosphate  (intracellular)
   Genes: FSW4_0021 or FSW4_0031 or FSW4_0041 or MetaCyc_GJU4_3_MONOMER
   KEGG R03905

6. L-Glutamine:tRNA(Gln) ligase (AMP-forming), EC 6.1.1.18
   H(+) + diphosphate(3-) + AMP + Gln-tRNA(Gln) ⇌ ATP + L-glutamine zwitterion + tRNA(Gln)  (intracellular)
   KEGG R03652

7. Asp-tRNA(Asn):L-glutamine amido-ligase (ADP-forming), EC 6.3.5.6
   H2O + ATP + L-glutamine zwitterion + L-aspartyl-tRNA(Asn) ⇌ 2 H(+) + ADP + L-glutamate + Asn-tRNA(Asn) + phosphate  (intracellular)
   Genes: FSW4_0021 or FSW4_0031 or FSW4_0041 or MetaCyc_GJU4_3_MONOMER
   KEGG R04212

8. L-Asparagine:tRNA(Asn) ligase (AMP-forming), EC 6.1.1.22
   H(+) + diphosphate(3-) + AMP + Asn-tRNA(Asn) ⇌ L-asparagine zwitterion + ATP + tRNA(Asn)  (intracellular)
   KEGG R03648

9. L-Aspartate:tRNAAsp ligase (AMP-forming), EC 6.1.1.-, 6.1.1.23
   ATP + L-aspartate(1-) + tRNA(Asn) ⇌ diphosphate(3-) + AMP + L-aspartyl-tRNA(Asn)  (intracellular)
   KEGG R03647

10. L-Aspartate:tRNA(Asp) ligase (AMP-forming), EC 6.1.1.12, 6.1.1.23
   ATP + L-aspartate(1-) + tRNA(Asp) ⇌ diphosphate(3-) + AMP + L-aspartyl-tRNA(Asn)  (intracellular)
   Genes: FSW4_5521 or MetaCyc_GJU4_573_MONOMER
   KEGG R05577

11. L-Isoleucine:tRNA(Ile) ligase (AMP-forming), EC 6.1.1.5
   H(+) + diphosphate(3-) + AMP + L-isoleucyl-tRNA(Ile) ⇌ L-isoleucine zwitterion + ATP + tRNA(Ile)  (intracellular)
   Genes: FSW4_0191
   KEGG R03656

12. L-Histidine:tRNA(His) ligase (AMP-forming), EC 6.1.1.21
   H(+) + diphosphate(3-) + AMP + L-histidyl-tRNA(His) ⇌ L-histidine zwitterion + ATP + tRNA(His)  (intracellular)
   Genes: FSW4_5531 or MetaCyc_GJU4_574_MONOMER
   KEGG R03655

13. L-Phenylalanine:tRNA(Ala) ligase (AMP-forming), EC 6.1.1.20
   H(+) + diphosphate(3-) + AMP + L-phenylalanyl-tRNA(Phe) ⇌ ATP + tRNA(Phe) + L-phenylalanine  (intracellular)
   Genes: FSW4_4841 or FSW4_8511 or MetaCyc_GJU4_505_MONOMER or MetaCyc_GJU4_890_MONOMER
   KEGG R03660

14. L-Arginine:tRNA(Arg) ligase (AMP-forming), EC 6.1.1.19
   2 H(+) + diphosphate(3-) + AMP + Arg-tRNA(Arg) ⇌ ATP + L-argininium(1+) + tRNA(Arg)  (intracellular)
   Genes: FSW4_4631 or MetaCyc_GJU4_481_MONOMER
   KEGG R03646

15. glycine:tRNA(Gly) ligase (AMP-forming), EC 6.1.1.14
   H(+) + diphosphate(3-) + AMP + glycyl-tRNA(Gly) ⇌ glycine + ATP + tRNA(Gly)  (intracellular)
   Genes: FSW4_8091 or MetaCyc_GJU4_846_MONOMER
   KEGG R03654

16. L-Serine:tRNA(Ser) ligase (AMP-forming), EC 6.1.1.11
   H(+) + diphosphate(3-) + AMP + L-seryl-tRNA(Ser) ⇌ ATP + L-serine + tRNA(Ser)  (intracellular)
   Genes: FSW4_7411 or MetaCyc_GJU4_770_MONOMER
   KEGG R03662

17. L-serine:tRNASec ligase (AMP-forming), EC 6.1.1.11
   H(+) + ATP + L-serine + tRNA(Sec) ⇌ diphosphate(3-) + AMP + L-seryl-tRNA(Sec)  (intracellular)
   Genes: FSW4_7411 or MetaCyc_GJU4_770_MONOMER
   KEGG R08218

18. L-Valine:tRNAVal ligase (AMP-forming), EC 6.1.1.9
   H(+) + diphosphate(3-) + AMP + L-valyl-tRNA(Val) ⇌ L-valine zwitterion + ATP + tRNA(Val)  (intracellular)
   Genes: FSW4_3041 or MetaCyc_GJU4_316_MONOMER
   KEGG R03665

19. L-Alanine:tRNA(Ala) ligase (AMP-forming), EC 6.1.1.7
   H(+) + diphosphate(3-) + AMP + Ala-tRNA(Ala) ⇌ ATP + L-alanine zwitterion + tRNA(Ala)  (intracellular)
   Genes: FSW4_7611 or MetaCyc_GJU4_794_MONOMER
   KEGG R03038

20. L-Lysine:tRNALys ligase (AMP-forming), EC 6.1.1.6
   H(+) + ATP + L-lysinium(1+) + MNXM95609 ⇌ diphosphate(3-) + AMP + L-lysyl-tRNA(Lys)  (intracellular)
   Genes: FSW4_7931 or MetaCyc_GJU4_830_MONOMER
   KEGG R03658

21. L-Leucine:tRNA(Leu) ligase (AMP-forming), EC 6.1.1.4
   H(+) + diphosphate(3-) + AMP + Leu-tRNA(Leu) ⇌ L-leucine zwitterion + ATP + tRNA(Leu)  (intracellular)
   Genes: FSW4_2101 or MetaCyc_GJU4_220_MONOMER
   KEGG R03657

22. L-Threonine:tRNA(Thr) ligase (AMP-forming), EC 6.1.1.3
   H(+) + diphosphate(3-) + AMP + L-threonyl-tRNA(Thr) ⇌ L-threonine zwitterion + ATP + tRNA(Thr)  (intracellular)
   Genes: FSW4_5911 or MetaCyc_GJU4_612_MONOMER
   KEGG R03663

23. L-Tryptophan -tRNA(Trp) ligase (AMP-forming), EC 6.1.1.2
   H(+) + diphosphate(3-) + AMP + L-tryptophyl-tRNA(Trp) ⇌ ATP + tRNA(Trp) + L-tryptophan zwitterion  (intracellular)
   Genes: FSW4_5951 or MetaCyc_GJU4_616_MONOMER
   KEGG R03664

24. L-Tyrosine:tRNA(Tyr) ligase (AMP-forming), EC 6.1.1.1
   H(+) + diphosphate(3-) + AMP + L-tyrosyl-tRNA(Tyr) ⇌ ATP + L-tyrosine zwitterion + tRNA(Tyr)  (intracellular)
   Genes: FSW4_0631 or MetaCyc_GJU4_66_MONOMER
   KEGG R02918

25. L-proline:tRNA(Pro) ligase (AMP-forming), EC 6.1.1.15
   H(+) + diphosphate(3-) + AMP + L-prolyl-tRNA(Pro) ⇌ L-proline + ATP + tRNA(Pro)  (intracellular)
   Genes: FSW4_3991 or MetaCyc_GJU4_415_MONOMER
   KEGG R03661

26. L-Glutamate:tRNA(Gln) ligase (AMP-forming), EC 6.1.1.24
   H(+) + ATP + tRNA(Gln) + L-glutamate ⇌ diphosphate(3-) + AMP + L-glutamyl-tRNA(Glu)  (intracellular)
   Genes: MetaCyc_GJU4_472_MONOMER
   KEGG R03651

Subsystem: Aminoacyl-tRNA biosynthesis